Lactobacillus mindensis DSM 14500 (Tjmoutinho/Lactobacillus): Glutathione metabolism
Organism: Companilactobacillus mindensis
4 reactions and 4 genes.
The model file names no subsystems; reactions are grouped by the subsystem or pathway that their identifiers have in BiGG, VMH, KEGG or MetaCyc, so a group may be only a fragment of its pathway.

reaction | equation | compartment | EC | gene rule | PMID
rxn00650_c: L-cysteinylglycine dipeptidase | H2O + Cys-Gly ⇌ Glycine + L-Cysteine | cytosol | 3.4.11.1, 3.4.11.2, 3.4.11.23 | 1423770_._3_._peg_._1318 or 1423770_._3_._peg_._949 | -
rxn00350_c: glutathione gamma-glutamylaminopeptidase | L-Glutamate + Cys-Gly → H2O + GSH | cytosol | 2.3.2.2, 3.4.19.13 | - | -
rxn00205_c: Glutathione:hydrogen-peroxide oxidoreductase | H2O2 + 2 GSH → 2 H2O + Oxidized glutathione | cytosol | 1.11.1.9 | 1423770_._3_._peg_._456 or 1423770_._3_._peg_._456 | -
rxn06060_c: Thiosulfate:thiol sulfurtransferase | 2 GSH + H2S2O3 ⇌ H+ + Sulfite + Oxidized glutathione + H2S | cytosol | 2.8.1.3 | 1423770_._3_._peg_._359 | -

Genes: 1423770_._3_._peg_._1318, 1423770_._3_._peg_._949, 1423770_._3_._peg_._456, 1423770_._3_._peg_._359